Pathway: Ether lipid metabolism - Rhodococcus sp. DK176
KEGG pathway rhde00565
Organism: Rhodococcus sp. DK176
Derived from the reference map by orthology, which does not show that the pathway is active here.
Only part of this genome's gene assignments is listed here.
Class: Metabolism > Lipid metabolism

[Reactions]
  O-1-Alk-1-enyl-2-acyl-sn-glycero-3-phosphoethanolamine => 1-Alkenyl-2-acylglycerol. O-1-Alk-1-enyl-2-acyl-sn-glycero-3-phosphoethanolamine + H2O <=> 1-Alkenyl-2-acylglycerol + Ethanolamine phosphate (R07381, EC 3.1.4.3). Catalysed by phospholipase C: PSR88_12465.
